AGORA2 Escherichia coli H730: Folate metabolism
Organism: Escherichia coli H730
29 reactions and 32 genes.

- chorismate + L-glutamine -> 4-amino-4-deoxychorismate + L-glutamate in the cytosol. 4-amino-4-deoxychorismate synthase (EC 2.6.1.85), encoded by 656413.3.2385_21.peg or 656413.3.4300_22.peg.
- 4-amino-4-deoxychorismate -> 4-Aminobenzoate + proton + Pyruvate in the cytosol. 4-aminobenzoate synthase (EC 4.1.3.38), encoded by 656413.3.1564.peg.
- 2-Amino-4-hydroxy-6-hydroxymethyl-7,8-dihydropteridine + 4-Aminobenzoate -> Dihydropteroate + Water in the cytosol. dihydropteroate synthase (EC 2.5.1.15), encoded by (ESSG_RS13520 or WP_000764731.1) or WP_000445231.1.
- ATP + Dihydropteroate + L-glutamate -> ADP + 7,8-Dihydrofolate + proton + hydrogenphosphate in the cytosol. dihydrofolate synthase (EC 6.3.2.12), encoded by 656413.3.3879_11_19.peg.
- 7,8-Dihydrofolate + Nicotinamide adenine dinucleotide phosphate <-> Folate + Nicotinamide adenine dinucleotide phosphate - reduced in the cytosol. dihydrofolate reductase (EC 1.5.1.3), encoded by ESSG_RS02555 or (WP_000624375.1 or ESSG_RS22000).
- 7,8-Dihydrofolate + proton + Nicotinamide adenine dinucleotide phosphate - reduced <-> Nicotinamide adenine dinucleotide phosphate + 5,6,7,8-Tetrahydrofolate in the cytosol. Dihydrofolate Reductase (EC 1.5.1.3), encoded by 656413.3.398_12.peg.
- 5-formyltetrahydrofolate(2-) + L-glutamate <-> proton + N-Formyl-L-glutamate + 5,6,7,8-Tetrahydrofolate in the cytosol. 5-Formyltetrahydrofolate:L-glutamate N-formiminotransferase, encoded by WP_000004473.1 or ESSG_RS12985.
- ATP + L-glutamate + 5,6,7,8-Tetrahydrofolate -> ADP + proton + hydrogenphosphate + Tetrahydrofolyl-[Glu](2) in the cytosol. TetrahydrofolateL-glutamate gamma-ligase (ADP-forming) (EC 6.3.2.17), encoded by 656413.3.3879_11_19.peg.
- 5-Formiminotetrahydrofolate + L-glutamate <-> N-Formimidoyl-L-glutamate + proton + 5,6,7,8-Tetrahydrofolate in the cytosol. Glutamate formiminotransferase (EC 2.1.2.5) @ Glutamate formyltransferase, encoded by ESSG_RS12985 or WP_000004473.1.
- Glycine + Nicotinamide adenine dinucleotide + 5,6,7,8-Tetrahydrofolate -> Carbon dioxide + 5,10-Methylenetetrahydrofolate + Nicotinamide adenine dinucleotide - reduced + Ammonium in the cytosol. Glycine Cleavage System (EC 2.1.2.10), encoded by WP_001028612.1 or ESSG_RS06395.
- 5-Methyltetrahydrofolate + Nicotinamide adenine dinucleotide phosphate <-> 2 proton + 5,10-Methylenetetrahydrofolate + Nicotinamide adenine dinucleotide phosphate - reduced in the cytosol. methylenetetrahydrofolate reductase NADPH2 (EC 1.5.1.20), encoded by ESSG_RS09500 or WP_000007530.1.
- 5,10-Methylenetetrahydrofolate + Nicotinamide adenine dinucleotide phosphate <-> 5,10-Methenyltetrahydrofolate + Nicotinamide adenine dinucleotide phosphate - reduced in the cytosol. Methylenetetrahydrofolate Dehydrogenase (NADP) (EC 1.5.1.5), encoded by ESSG_RS19665 and ESSG_RS19665.
- 5-formyltetrahydrofolate(2-) + proton <-> Water + 5,10-Methenyltetrahydrofolate in the cytosol. aminomethyltransferase, encoded by WP_001028612.1 or ESSG_RS06395.
- Water + 5,10-Methenyltetrahydrofolate <-> 10-Formyltetrahydrofolate + proton in the cytosol. Methenyltetrahydrofolate Cyclohydrolase (EC 3.5.4.9), encoded by ESSG_RS19665 and ESSG_RS19665.
- 10-Formyltetrahydrofolate + ATP + 4 L-glutamate -> 10-formyltetrahydrofolate-[Glu](5) + ADP + 3 Water + proton + hydrogenphosphate in the cytosol. Folylpolyglutamate Synthetase (10Fthf) (EC 6.3.2.17), encoded by ESSG_RS05590 and ESSG_RS05590.
- 10-Formyltetrahydrofolate + Water -> Formate + proton + 5,6,7,8-Tetrahydrofolate in the cytosol. formyltetrahydrofolate deformylase (EC 3.5.1.10), encoded by WP_000555857.1 or ESSG_RS15975.
- N2-Formyl-N1-(5-phospho-D-ribosyl)glycinamide + 2 proton + 5,6,7,8-Tetrahydrofolate <-> N1-(5-Phospho-D-ribosyl)glycinamide + Water + 5,10-Methenyltetrahydrofolate in the cytosol. rxn03005, encoded by WP_001028612.1 or ESSG_RS06395.
- 2-Amino-4-hydroxy-6-hydroxymethyl-7,8-dihydropteridine diphosphate + 4-Aminobenzoate -> Dihydropteroate + Diphosphate in the cytosol. dihydropteroate synthase (EC 2.5.1.15), encoded by 656413.3.2200.peg.
- 7,8-dihydroneopterin 3-triphosphate(4-) + 3 Water -> Dihydroneopterin + 2 proton + 3 hydrogenphosphate in the cytosol. alkaline phosphatase (Dihydroneopterin) (EC 3.1.3.1), encoded by ESSG_RS20370 or WP_000814403.1.
- Dihydroneopterin -> 2-Amino-4-hydroxy-6-hydroxymethyl-7,8-dihydropteridine + glycolaldehyde in the cytosol. dihydroneopterin aldolase (EC 4.1.2.25), encoded by 656413.3.2076_7.peg.
- 2-Amino-4-hydroxy-6-hydroxymethyl-7,8-dihydropteridine + ATP -> 2-Amino-4-hydroxy-6-hydroxymethyl-7,8-dihydropteridine diphosphate + AMP + proton in the cytosol. 2-amino-4-hydroxy-6-hydroxymethyldihydropteridine diphosphokinase (EC 2.7.6.3), encoded by 656413.3.493.peg.
- meso-2,6-Diaminoheptanedioate + Water + Nicotinamide adenine dinucleotide phosphate <-> proton + L-2-Amino-6-oxopimelate + Nicotinamide adenine dinucleotide phosphate - reduced + Ammonium in the cytosol. Meso-diaminopimelate D-dehydrogenase (EC 1.4.1.16), encoded by 656413.3.3376.peg.
- 7,8-dihydroneopterin 3-triphosphate(4-) + Water -> Dihydroneopterin monophosphate + proton + Diphosphate in the cytosol. Dihydroneopterin triphosphate pyrophosphatase (EC 3.6.1.-), no gene assigned.
- Dihydroneopterin monophosphate + Water -> Dihydroneopterin + hydrogenphosphate in the cytosol. Dihydroneopterin monophosphate dephosphorylase (EC 3.6.1.-), no gene assigned.
- 5-formyltetrahydrofolate(2-) + ATP -> ADP + 5,10-Methenyltetrahydrofolate + hydrogenphosphate in the cytosol. 5-Formethyltetrahydrofolate Cyclo-Ligase (EC 6.3.3.2), encoded by ESSG_RS08400 or WP_000192748.1.
- GTP + Water -> Formamidopyrimidine nucleoside triphosphate in the cytosol. GTP 7, 8-8, 9-Dihydrolase (EC 3.5.4.16), encoded by ESSG_RS04785 or (WP_001065722.1 or ESSG_RS11030).
- Formamidopyrimidine nucleoside triphosphate + Water -> 2,5-Diaminopyrimidine nucleoside triphosphate + Formate + proton in the cytosol. Formamidopyrimidine Nucleoside Triphosphate 7, 8-8, 9-Dihydrolase (EC 3.5.4.16), encoded by ESSG_RS04785 or (ESSG_RS11030 or WP_001065722.1).
- 2,5-Diaminopyrimidine nucleoside triphosphate -> 2,5-Diamino-6-(5-triphosphoryl-3,4-trihydroxy-2-oxopentyl)- amino-4-oxopyrimidine in the cytosol. GTP 7, 8-8, 9-Dihydrolase (EC 3.5.4.16), encoded by ESSG_RS04785 or (ESSG_RS11030 or WP_001065722.1).
- 7,8-dihydroneopterin 3-triphosphate(4-) + Water -> 2,5-Diamino-6-(5-triphosphoryl-3,4-trihydroxy-2-oxopentyl)- amino-4-oxopyrimidine in the cytosol. 2-Amino-4-Hydroxy-6- (Erythro-1, 2, 3-Trihydroxypropyl) Dihydropteridine Triphosphate 7, 8-8, 9-Dihydrolase (EC 3.5.4.16), encoded by ESSG_RS04785 or (WP_001065722.1 or ESSG_RS11030).